182082.4 (emmamglass/Bacterial_Pathogens_GENRE_Database): Phenylalanine metabolism
Organism: Chlamydia pneumoniae TW-183
5 reactions and 4 genes.
The model file names no subsystems; reactions are grouped by the subsystem or pathway that their identifiers have in BiGG, VMH, KEGG or MetaCyc, so a group may be only a fragment of its pathway.
Identifiers like lagg:B0E33_10030 are KEGG genes, often of other species, which seem to stand in for this genome's matching genes.

reaction | equation | compartment | EC | gene rule | PMID
rxn32389_c: 2-phenylacetamide amidohydrolase | 2-Phenylacetamide + H2O + H+ <=> PACT + NH3 | cytosol | 3.5.1.4 | lagg:B0E33_10030 | -
rxn38254_c: Phenylalanine Transaminase | Phenylpyruvate + L-Glutamate <=> 2-Oxoglutarate + L-Phenylalanine | cytosol | 2.6.1.1, 2.6.1.5, 2.6.1.57 | cpn:CPn0740 | -
rxn01315_c: L-Phenylalanine,Tetrahydrobiopterin:Oxygen Oxidoreductase (4-Hydroxylating) | Tetrahydrobiopterin + O2 + L-Phenylalanine => Dihydrobiopterin + H2O + L-Tyrosine | cytosol | 1.14.16.1 | ccz:CCALI_01261 | -
rxn04601_c: 3-(3-Hydroxyphenyl)Propanoate,Nadh:Oxygen Oxidoreductase (2-Hydroxylating) | Dihydro-3-coumaric acid + NADH + O2 + H+ => 2,3-Dihydroxyphenylpropanoate + H2O + NAD | cytosol | 1.14.13.127 | noa:BKM31_19955 | -
rxn04602_c: (2E)-3-(3-Hydroxyphenyl)Prop-2-Enoate,Nadh:Oxygen Oxidoreductase (2-Hydroxylating) | 3-Coumaric acid + NADH + O2 + H+ => 2,3-dihydroxicinnamic acid + H2O + NAD | cytosol | 1.14.13.127 | noa:BKM31_19955 | -

Genes: lagg:B0E33_10030, cpn:CPn0740, ccz:CCALI_01261, noa:BKM31_19955